A KEGG organism pathway
Organism: Bifidobacterium pullorum subsp. gallinarum (Prokaryotes > Bacteria > Actinomycetota > Bifidobacterium) (part 3 of 4)
The steps and any description are KEGG's general ones. This genome's genes are matched to them by orthology.

## Reaction sequence 46 (genes listed for only part of it)
2. 1,2-Diacyl-sn-glycerol <=> 1-Acylglycerol. 1,2-Diacyl-sn-glycerol + H2O <=> 1-Acylglycerol + Fatty acid (R02687, EC 3.1.1.3). Catalysed by triacylglycerol lipase: ESN35_01105.
3. 1-Acylglycerol <=> Glycerol. Reaction R01351. No gene is listed for this step.

## Reaction sequence 47 (genes listed for only part of it)
1. GMP <=> Guanosine. Reaction R01227. No gene is listed for this step.
2. Guanosine <=> Guanine. Guanosine + Orthophosphate <=> Guanine + alpha-D-Ribose 1-phosphate (R02147, EC 2.4.2.1). Catalysed by purine-nucleoside/S-methyl-5'-thioadenosine phosphorylase / adenosine deaminase: ESN35_09280.
3. Guanine <=> Xanthine. Guanine + H2O <=> Xanthine + Ammonia (R01676, EC 3.5.4.3). Catalysed by guanine deaminase: ESN35_01485.
4. Xanthine <=> Urate. Reaction R02103 or R02107. No gene is listed for this step.

## Further reactions
  Propanoyl-CoA <=> (S)-Methylmalonyl-CoA. ATP + Propanoyl-CoA + HCO3- <=> ADP + Orthophosphate + (S)-Methylmalonyl-CoA (R01859, EC 6.4.1.3). Catalysed by propionyl-CoA carboxylase beta subunit: ESN35_09345; acetyl-CoA/propionyl-CoA/long-chain acyl-CoA carboxylase, biotin carboxylase, biotin carboxyl carrier protein: ESN35_09350.
  Acetaldehyde <=> Acetyl-CoA. Acetaldehyde + CoA + NAD+ <=> Acetyl-CoA + NADH + H+ (R00228, EC 1.2.1.10). Catalysed by acetaldehyde dehydrogenase / alcohol dehydrogenase: adhE (ESN35_09020).
  Phosphoenolpyruvate <=> Oxaloacetate. Orthophosphate + Oxaloacetate <=> H2O + Phosphoenolpyruvate + CO2 (R00345, EC 4.1.1.31). Catalysed by phosphoenolpyruvate carboxylase: ESN35_00130.
  2-Oxoglutarate <=> L-Glutamate. L-Glutamate + NADP+ + H2O <=> 2-Oxoglutarate + Ammonia + NADPH + H+ (R00248, EC 1.4.1.13, 1.4.1.4). Catalysed by glutamate dehydrogenase (NADP+): ESN35_00255; glutamate synthase (NADPH) large chain: gltB (ESN35_05090); glutamate synthase (NADPH) small chain: ESN35_05095.
  D-Erythrose 4-phosphate + Glycerone phosphate <=> Sedoheptulose 1,7-bisphosphate. Sedoheptulose 1,7-bisphosphate <=> Glycerone phosphate + D-Erythrose 4-phosphate (R01829, EC 4.1.2.13). Catalysed by fructose-bisphosphate aldolase, class II: fbaA.
  7,8-Dihydroneopterin 3'-triphosphate <=> 7,8-Dihydroneopterin. 7,8-Dihydroneopterin 3'-triphosphate + 3 H2O <=> 7,8-Dihydroneopterin + 3 Orthophosphate (R04620, EC 3.1.3.1). Catalysed by alkaline phosphatase: ESN35_10360.
  Dihydropteroate <=> Dihydrofolate. ATP + Dihydropteroate + L-Glutamate <=> ADP + Orthophosphate + Dihydrofolate (R02237, EC 6.3.2.12, 6.3.2.17). Catalysed by dihydrofolate synthase / folylpolyglutamate synthase: ESN35_03525.
  Dihydrofolate <=> Tetrahydrofolate. Tetrahydrofolate + NAD+ <=> Dihydrofolate + NADH + H+ (R00936, EC 1.5.1.3). Catalysed by dihydrofolate reductase: ESN35_08585.
  Dihydrofolate <=> Tetrahydrofolate. Tetrahydrofolate + NADP+ <=> Dihydrofolate + NADPH + H+ (R00939, EC 1.5.1.3). Catalysed by dihydrofolate reductase: ESN35_08585.
  5'-Methylthioadenosine <=> 5-Methylthio-D-ribose. 5'-Methylthioadenosine + H2O <=> Adenine + 5-Methylthio-D-ribose (R01401, EC 3.2.2.9). Catalysed by adenosylhomocysteine nucleosidase: mtnN.
  5'-Methylthioadenosine <=> S-Methyl-5-thio-D-ribose 1-phosphate. 5'-Methylthioadenosine + Orthophosphate <=> Adenine + S-Methyl-5-thio-D-ribose 1-phosphate (R01402, EC 2.4.2.28). Catalysed by purine-nucleoside/S-methyl-5'-thioadenosine phosphorylase / adenosine deaminase: ESN35_09280.
  D-Glycerate <=> 2-Phospho-D-glycerate. D-Glycerate + ATP <=> 2-Phospho-D-glycerate + ADP (R08572, EC 2.7.1.165). Catalysed by glycerate 2-kinase: ESN35_07235.
  alpha-D-Glucose 6-phosphate <=> beta-D-Glucose 6-phosphate (R02739, EC 5.3.1.9). Catalysed by glucose-6-phosphate isomerase: ESN35_09485.
  L-Glutamate <=> L-Glutamyl-tRNA(Glu). tRNA(Glu) + L-Glutamate + ATP <=> L-Glutamyl-tRNA(Glu) + Diphosphate + AMP (R05578, EC 6.1.1.17). Catalysed by glutamyl-tRNA synthetase: ESN35_09725.
  2-Phosphoglycolate <=> Glycolate. 2-Phosphoglycolate + H2O <=> Glycolate + Orthophosphate (R01334, EC 3.1.3.18). Catalysed by phosphoglycolate phosphatase: ESN35_05530.
  Glycine <=> Ammonia. Glycine + Tetrahydrofolate + NAD+ <=> 5,10-Methylenetetrahydrofolate + Ammonia + CO2 + NADH + H+ (R01221, EC 1.4.1.27). Catalysed by dihydrolipoyl dehydrogenase: ESN35_07070; glycine cleavage system H protein: gcvH (ESN35_02195).
  Riboflavin <=> FMN. ATP + Riboflavin <=> ADP + FMN (R00549, EC 2.7.1.26). Catalysed by riboflavin kinase / FMN adenylyltransferase: ESN35_08830.
  FMN <=> FAD. ATP + FMN <=> Diphosphate + FAD (R00161, EC 2.7.7.2). Catalysed by riboflavin kinase / FMN adenylyltransferase: ESN35_08830.
  4-Amino-5-hydroxymethyl-2-methylpyrimidine diphosphate + 2-(2-Carboxy-4-methylthiazol-5-yl)ethyl phosphate <=> Thiamin monophosphate. 4-Amino-5-hydroxymethyl-2-methylpyrimidine diphosphate + 2-(2-Carboxy-4-methylthiazol-5-yl)ethyl phosphate <=> Thiamin monophosphate + Diphosphate + CO2 (R10712, EC 2.5.1.3). Catalysed by hydroxymethylpyrimidine kinase / phosphomethylpyrimidine kinase / thiamine-phosphate diphosphorylase: ESN35_02810.
  1,4-Dihydroxy-2-naphthoate + all-trans-Polyprenyl diphosphate <=> Demethylmenaquinol. all-trans-Polyprenyl diphosphate + 1,4-Dihydroxy-2-naphthoate <=> Demethylmenaquinol + Diphosphate + CO2 (R10757, EC 2.5.1.74). Catalysed by 1,4-dihydroxy-2-naphthoate polyprenyltransferase: menA (ESN35_08655).
  D-Xylulose <=> D-Xylulose 5-phosphate. ATP + D-Xylulose <=> ADP + D-Xylulose 5-phosphate (R01639, EC 2.7.1.17). Catalysed by xylulokinase: ESN35_08215.
  Nicotinate D-ribonucleotide <=> Deamino-NAD+. ATP + Nicotinate D-ribonucleotide <=> Diphosphate + Deamino-NAD+ (R03005, EC 2.7.7.18). Catalysed by nicotinate-nucleotide adenylyltransferase: ESN35_06395.
  Deamino-NAD+ <=> NAD+. ATP + Deamino-NAD+ + L-Glutamine + H2O <=> AMP + Diphosphate + NAD+ + L-Glutamate (R00257, EC 6.3.5.1). Catalysed by NAD+ synthase (glutamine-hydrolysing): ESN35_03990.
  (Z)-But-2-ene-1,2,3-tricarboxylate <=> (2S,3R)-3-Hydroxybutane-1,2,3-tricarboxylate. (2S,3R)-3-Hydroxybutane-1,2,3-tricarboxylate <=> (Z)-But-2-ene-1,2,3-tricarboxylate + H2O (R04425, EC 4.2.1.99). Catalysed by aconitate hydratase A / 2-methylisocitrate dehydratase: acnA.
  L-Leucine <=> 4-Methyl-2-oxopentanoate. L-Leucine + 2-Oxoglutarate <=> 4-Methyl-2-oxopentanoate + L-Glutamate (R01090, EC 2.6.1.42). Catalysed by branched-chain amino acid aminotransferase: ESN35_05065.
  Oxaloacetate <=> L-Aspartate. L-Aspartate + 2-Oxoglutarate <=> Oxaloacetate + L-Glutamate (R00355, EC 2.6.1.1). Catalysed by aspartate aminotransferase: ESN35_09405.
  Pyruvate <=> L-Alanine. L-Alanine + 2-Oxoglutarate <=> Pyruvate + L-Glutamate (R00258, EC 2.6.1.2). Catalysed by alanine-synthesizing transaminase: ESN35_05345.
  Indoleglycerol phosphate <=> Indole. Indoleglycerol phosphate <=> Indole + D-Glyceraldehyde 3-phosphate (R02340, EC 4.2.1.20). Catalysed by tryptophan synthase alpha chain: ESN35_05730; tryptophan synthase beta chain: ESN35_05735.
  5,10-Methylenetetrahydrofolate <=> 5-Methyltetrahydrofolate. 5-Methyltetrahydrofolate + NAD+ <=> 5,10-Methylenetetrahydrofolate + NADH + H+ (R07168, EC 1.5.1.54). Catalysed by methylenetetrahydrofolate reductase (NADH): metF (ESN35_05140).
  2-Oxo-3-hydroxy-4-phosphobutanoate <=> O-Phospho-4-hydroxy-L-threonine. O-Phospho-4-hydroxy-L-threonine + 2-Oxoglutarate <=> 2-Oxo-3-hydroxy-4-phosphobutanoate + L-Glutamate (R05085, EC 2.6.1.52). Catalysed by phosphoserine aminotransferase: ESN35_08620.
  2-Dehydro-3-deoxy-D-gluconate <=> 2-Dehydro-3-deoxy-6-phospho-D-gluconate. ATP + 2-Dehydro-3-deoxy-D-gluconate <=> ADP + 2-Dehydro-3-deoxy-6-phospho-D-gluconate (R01541, EC 2.7.1.45). Catalysed by 2-dehydro-3-deoxygluconokinase: ESN35_00235.
  Adenosine <=> Inosine. Adenosine + H2O <=> Inosine + Ammonia (R01560, EC 3.5.4.4). Catalysed by purine-nucleoside/S-methyl-5'-thioadenosine phosphorylase / adenosine deaminase: ESN35_09280.
  Inosine <=> Hypoxanthine. Inosine + Orthophosphate <=> Hypoxanthine + alpha-D-Ribose 1-phosphate (R01863, EC 2.4.2.1). Catalysed by purine-nucleoside/S-methyl-5'-thioadenosine phosphorylase / adenosine deaminase: ESN35_09280.
  Thiamin monophosphate <=> Thiamine. Thiamin monophosphate + H2O <=> Thiamine + Orthophosphate (R02135, EC 3.1.3.1). Catalysed by alkaline phosphatase: ESN35_10360.
  Thiamine <=> Thiamin diphosphate. ATP + Thiamine <=> AMP + Thiamin diphosphate (R00619, EC 2.7.6.2). Catalysed by thiamine pyrophosphokinase: ESN35_03590.
  2-trans,6-trans-Farnesal <=> Farnesoic acid. 2-trans,6-trans-Farnesal + NAD+ + H2O <=> Farnesoic acid + NADH + H+ (R08146, EC 1.2.1.3). Catalysed by aldehyde dehydrogenase (NAD+): ESN35_07795.
  L-Threonine <=> 2-Oxobutanoate. L-Threonine <=> 2-Oxobutanoate + Ammonia (R00996, EC 4.3.1.19). Catalysed by threonine dehydratase: ESN35_00565.
  L-Serine <=> O-Acetyl-L-serine. L-Serine + Acetyl-CoA <=> O-Acetyl-L-serine + CoA (R00586, EC 2.3.1.30). Catalysed by serine O-acetyltransferase: ESN35_02010.
  6-Amino-6-deoxyfutalosine <=> Futalosine. 6-Amino-6-deoxyfutalosine + H2O <=> Futalosine + Ammonia (R10695, EC 3.5.4.40). Catalysed by aminodeoxyfutalosine deaminase: ESN35_08805.
  Ammonia <=> L-Glutamine. ATP + L-Glutamate + Ammonia <=> ADP + Orthophosphate + L-Glutamine (R00253, EC 6.3.1.2). Catalysed by glutamine synthetase: glnA (ESN35_02930), glnA (ESN35_07085).
  Very-long-chain acyl-CoA <=> Very-long-chain alpha-carboxyacyl-CoA. ATP + Very-long-chain acyl-CoA + HCO3- <=> ADP + Orthophosphate + Very-long-chain alpha-carboxyacyl-CoA (R13256, EC 6.4.1.-). Catalysed by acetyl-CoA/propionyl-CoA/long-chain acyl-CoA carboxylase, biotin carboxylase, biotin carboxyl carrier protein: ESN35_09350.
  L-Ribulose 5-phosphate <=> D-Xylulose 5-phosphate (R05850, EC 5.1.3.4). Catalysed by L-ribulose-5-phosphate 4-epimerase: ESN35_01825.
  L-Serine <=> Pyruvate. L-Serine <=> Pyruvate + Ammonia (R00220, EC 4.3.1.17, 4.3.1.19). Catalysed by L-serine dehydratase: ESN35_04330; threonine dehydratase: ESN35_00565.
  3-Aminopropanal <=> beta-Alanine. 3-Aminopropanal + NAD+ + H2O <=> beta-Alanine + NADH + H+ (R00904, EC 1.2.1.3). Catalysed by aldehyde dehydrogenase (NAD+): ESN35_07795.
  1D-myo-Inositol 3-phosphate <=> myo-Inositol. 1D-myo-Inositol 3-phosphate + H2O <=> myo-Inositol + Orthophosphate (R01187, EC 3.1.3.25). Catalysed by myo-inositol-1(or 4)-monophosphatase: ESN35_07605.
  N4-Acetylaminobutanal <=> 4-Acetamidobutanoate. N4-Acetylaminobutanal + NAD+ + H2O <=> 4-Acetamidobutanoate + NADH + H+ (R05050, EC 1.2.1.3). Catalysed by aldehyde dehydrogenase (NAD+): ESN35_07795.
  Dihydrolipoylprotein <=> Lipoylprotein. Dihydrolipoylprotein + NAD+ <=> Lipoylprotein + NADH + H+ (R03815, EC 1.8.1.4). Catalysed by dihydrolipoyl dehydrogenase: ESN35_07070.
  1-Acyl-sn-glycerol 3-phosphate <=> Phosphatidate. Phosphatidate + CoA <=> 1-Acyl-sn-glycerol 3-phosphate + Acyl-CoA (R02241, EC 2.3.1.51). Catalysed by 1-acyl-sn-glycerol-3-phosphate acyltransferase: ESN35_03865.
  2,5-Dioxopentanoate <=> 2-Oxoglutarate. 2,5-Dioxopentanoate + NADP+ + H2O <=> 2-Oxoglutarate + NADPH + H+ (R00264, EC 1.2.1.3). Catalysed by aldehyde dehydrogenase (NAD+): ESN35_07795.
  (S)-1-Pyrroline-5-carboxylate <=> L-Proline. L-Proline + NAD+ <=> (S)-1-Pyrroline-5-carboxylate + NADH + H+ (R01248, EC 1.5.1.2). Catalysed by pyrroline-5-carboxylate reductase: proC.
  Phosphatidate <=> CDP-diacylglycerol. CTP + Phosphatidate <=> Diphosphate + CDP-diacylglycerol (R01799, EC 2.7.7.41). Catalysed by phosphatidate cytidylyltransferase: ESN35_05755.
  L-Arogenate <=> L-Phenylalanine. L-Arogenate <=> L-Phenylalanine + H2O + CO2 (R00691, EC 4.2.1.51). Catalysed by chorismate mutase / prephenate dehydratase: ESN35_03660.
  UDP-alpha-D-galactose <=> UDP-alpha-D-galactofuranose (R00505, EC 5.4.99.9). Catalysed by UDP-galactopyranose mutase: glf (ESN35_09840).
  Hexadecanoic acid <=> Palmitoyl-CoA. ATP + Hexadecanoic acid + CoA <=> AMP + Palmitoyl-CoA + Diphosphate (R01280, EC 6.2.1.3). Catalysed by long-chain-fatty-acid---CoA ligase: ESN35_01845, ESN35_05035, ESN35_05790, ESN35_05815.
  D-Ribose 5-phosphate <=> 5-Phospho-alpha-D-ribose 1-diphosphate. ATP + D-Ribose 5-phosphate <=> AMP + 5-Phospho-alpha-D-ribose 1-diphosphate (R01049, EC 2.7.6.1). Catalysed by ribose-phosphate pyrophosphokinase: ESN35_01495, ESN35_06390.
  2-Oxoadipate <=> Glutaryl-CoA. 2-Oxoadipate + CoA + NAD+ <=> Glutaryl-CoA + CO2 + NADH + H+ (R01933, EC 1.2.1.-). Catalysed by dihydrolipoyl dehydrogenase: ESN35_07070.
  Malonyl-[acyl-carrier protein] + Hexadecanoyl-[acp] <=> 3-Oxostearoyl-[acp]. Hexadecanoyl-[acp] + Malonyl-[acyl-carrier protein] <=> 3-Oxostearoyl-[acp] + Acyl-carrier protein + CO2 (R07762, EC 2.3.1.-). Catalysed by fatty acid synthase, bacteria type: ESN35_09340.
  3-Oxostearoyl-[acp] <=> (3R)-3-Hydroxyoctadecanoyl-[acyl-carrier protein]. 3-Oxostearoyl-[acp] + NADPH + H+ <=> (3R)-3-Hydroxyoctadecanoyl-[acyl-carrier protein] + NADP+ (R07763, EC 2.3.1.-). Catalysed by fatty acid synthase, bacteria type: ESN35_09340.
  (3R)-3-Hydroxyoctadecanoyl-[acyl-carrier protein] <=> (2E)-Octadecenoyl-[acp]. (3R)-3-Hydroxyoctadecanoyl-[acyl-carrier protein] <=> (2E)-Octadecenoyl-[acp] + H2O (R07764, EC 2.3.1.-). Catalysed by fatty acid synthase, bacteria type: ESN35_09340.
  (2E)-Octadecenoyl-[acp] <=> Octadecanoyl-[acyl-carrier protein]. (2E)-Octadecenoyl-[acp] + NADH + H+ <=> Octadecanoyl-[acyl-carrier protein] + NAD+ (R07765, EC 2.3.1.-). Catalysed by fatty acid synthase, bacteria type: ESN35_09340.
  Octanoic acid <=> [Lipoyl-carrier protein E2]-N6-octanoyl-L-lysine. ATP + Octanoic acid + Lipoyl-carrier protein E2 <=> [Lipoyl-carrier protein E2]-N6-octanoyl-L-lysine + AMP + Diphosphate (R12429, EC 6.3.1.20). Catalysed by lipoate---protein ligase: ESN35_02215.
  CoA <=> Acyl-carrier protein. CoA + Apo-[acyl-carrier protein] <=> Adenosine 3',5'-bisphosphate + Acyl-carrier protein (R01625, EC 2.7.8.7). Catalysed by holo-[acyl-carrier protein] synthase: ESN35_09330.
  Hexadecanoyl-[acp] <=> Palmitoyl-CoA. Hexadecanoyl-[acp] + CoA <=> Palmitoyl-CoA + Acyl-carrier protein (R10700, EC 2.3.1.-). Catalysed by fatty acid synthase, bacteria type: ESN35_09340.
  Propanoyl-CoA <=> Propanoyl phosphate. Propanoyl-CoA + Orthophosphate <=> Propanoyl phosphate + CoA (R00921, EC 2.3.1.8). Catalysed by phosphate acetyltransferase: ESN35_04525.
  Fumarate <=> L-Aspartate. L-Aspartate <=> Fumarate + Ammonia (R00490, EC 4.3.1.1). Catalysed by aspartate ammonia-lyase: ESN35_09670.
  L-Glutamate <=> L-Glutamine. L-Glutamine + H2O <=> L-Glutamate + Ammonia (R00256, EC 6.3.5.5). Catalysed by carbamoyl-phosphate synthase large subunit: carB; carbamoyl-phosphate synthase small subunit: carA.
  L-Glutamate <=> D-Glutamate (R00260, EC 5.1.1.3). Catalysed by glutamate racemase: ESN35_02705.
  2-Oxoglutarate <=> L-Glutamate. 2 L-Glutamate + NADP+ <=> L-Glutamine + 2-Oxoglutarate + NADPH + H+ (R00114, EC 1.4.1.13). Catalysed by glutamate synthase (NADPH) large chain: gltB; glutamate synthase (NADPH) small chain: ESN35_05095.
  (4R)-4-Hydroxy-2-oxoglutarate <=> L-erythro-4-Hydroxyglutamate. L-erythro-4-Hydroxyglutamate + 2-Oxoglutarate <=> (4R)-4-Hydroxy-2-oxoglutarate + L-Glutamate (R05052, EC 2.6.1.1). Catalysed by aspartate aminotransferase: ESN35_09405.
  Pyridoxine <=> Pyridoxine phosphate. ATP + Pyridoxine <=> ADP + Pyridoxine phosphate (R01909, EC 2.7.1.35). Catalysed by pyridoxine kinase: ESN35_04100.
  Glycine <=> L-Threonine. L-Threonine <=> Glycine + Acetaldehyde (R00751, EC 4.1.2.48). Catalysed by threonine aldolase: ESN35_07730.
  L-Aspartate <=> D-Aspartate (R00491, EC 5.1.1.13). Catalysed by aspartate racemase: ESN35_03535.
  Acetaldehyde <=> Acetate. Acetaldehyde + NAD+ + H2O <=> Acetate + NADH + H+ (R00710, EC 1.2.1.3). Catalysed by aldehyde dehydrogenase (NAD+): ESN35_07795.
  Acetaldehyde <=> Phosphonoacetaldehyde. Phosphonoacetaldehyde + H2O <=> Acetaldehyde + Orthophosphate (R00747, EC 3.11.1.1). Catalysed by phosphonoacetaldehyde hydrolase: ESN35_07875.
  Pyruvate <=> Acetyl-CoA. Pyruvate + CoA + NAD+ <=> Acetyl-CoA + CO2 + NADH + H+ (R00209, EC 1.2.1.104). Catalysed by dihydrolipoyl dehydrogenase: ESN35_07070.
  Pyruvate <=> Acetyl-CoA. Acetyl-CoA + Formate <=> CoA + Pyruvate (R00212, EC 2.3.1.54). Catalysed by formate C-acetyltransferase: pflB (ESN35_03995).
  Pyruvate <=> (S)-Lactate. (S)-Lactate + NAD+ <=> Pyruvate + NADH + H+ (R00703, EC 1.1.1.27). Catalysed by L-lactate dehydrogenase: ESN35_02965, ESN35_05335.
  Pyruvate <=> L-Cysteine. L-Cysteine + H2O <=> Hydrogen sulfide + Pyruvate + Ammonia (R00782, EC 4.4.1.13). Catalysed by cysteine-S-conjugate beta-lyase: ESN35_04050, ESN35_04240.
  L-Cystine <=> Thiocysteine. L-Cystine + H2O <=> Pyruvate + Ammonia + Thiocysteine (R02408, EC 4.4.1.13). Catalysed by cysteine-S-conjugate beta-lyase: ESN35_04050, ESN35_04240.
  L-Cysteate <=> 3-Sulfopyruvate. L-Cysteate + 2-Oxoglutarate <=> 3-Sulfopyruvate + L-Glutamate (R02433, EC 2.6.1.1). Catalysed by aspartate aminotransferase: ESN35_09405.
  D-Alanine <=> D-Alanyl-D-alanine. ATP + 2 D-Alanine <=> ADP + Orthophosphate + D-Alanyl-D-alanine (R01150, EC 6.3.2.4). Catalysed by D-alanine-D-alanine ligase: ESN35_01310.
  3-Sulfinylpyruvate <=> 3-Sulfino-L-alanine. 3-Sulfino-L-alanine + 2-Oxoglutarate <=> 3-Sulfinylpyruvate + L-Glutamate (R02619, EC 2.6.1.1). Catalysed by aspartate aminotransferase: ESN35_09405.
  Mercaptopyruvate <=> L-Cysteine. L-Cysteine + 2-Oxoglutarate <=> Mercaptopyruvate + Glutamate (R00896, EC 2.6.1.1). Catalysed by aspartate aminotransferase: ESN35_09405.
  Phosphoenolpyruvate <=> Pyruvate. Nucleoside triphosphate + Pyruvate <=> NDP + Phosphoenolpyruvate (R02320, EC 2.7.1.40). Catalysed by pyruvate kinase: pyk.
  2-Oxoglutarate <=> Succinyl-CoA. 2-Oxoglutarate + CoA + NAD+ <=> Succinyl-CoA + CO2 + NADH + H+ (R08549, EC 1.2.1.105). Catalysed by dihydrolipoyl dehydrogenase: ESN35_07070.
  (S)-Methylmalonate semialdehyde <=> Methylmalonate. (S)-Methylmalonate semialdehyde + NAD+ + H2O <=> Methylmalonate + NADH + H+ (R03869, EC 1.2.1.3). Catalysed by aldehyde dehydrogenase (NAD+): ESN35_07795.
  Mandelonitrile <=> Prunasin. Prunasin + H2O <=> Mandelonitrile + D-Glucose (R02558, EC 3.2.1.21). Catalysed by beta-glucosidase: ESN35_00410, ESN35_00420, ESN35_02555, ESN35_02610, ESN35_03480, ESN35_03750, ESN35_10280; beta-glucosidase: ESN35_00490.
  Prunasin <=> Amygdalin. Prunasin + D-Glucose <=> Amygdalin + H2O (R02985, EC 3.2.1.21). Catalysed by beta-glucosidase: ESN35_00410, ESN35_00420, ESN35_02555, ESN35_02610, ESN35_03480, ESN35_03750, ESN35_10280; beta-glucosidase: ESN35_00490.
  Quercetin <=> Isoquercitrin. Isoquercitrin + H2O <=> Quercetin + beta-D-Glucose (R13065, EC 3.2.1.21). Catalysed by beta-glucosidase: ESN35_00410, ESN35_00420, ESN35_02555, ESN35_02610, ESN35_03480, ESN35_03750, ESN35_10280; beta-glucosidase: ESN35_00490.
  Itaconate <=> Itaconyl-CoA. ATP + Itaconate + CoA <=> ADP + Orthophosphate + Itaconyl-CoA (R02404, EC 6.2.1.5). Catalysed by succinyl-CoA synthetase alpha subunit: sucD; succinyl-CoA synthetase beta subunit: ESN35_05460.
  GTP <=> Guanosine 3'-diphosphate 5'-triphosphate. ATP + GTP <=> AMP + Guanosine 3'-diphosphate 5'-triphosphate (R00429, EC 2.7.6.5). Catalysed by GTP diphosphokinase / guanosine-3',5'-bis(diphosphate) 3'-diphosphatase: ESN35_03955; GTP pyrophosphokinase: ESN35_03785.
  Guanosine 3'-diphosphate 5'-triphosphate <=> Guanosine 3',5'-bis(diphosphate). Guanosine 3'-diphosphate 5'-triphosphate + H2O <=> Guanosine 3',5'-bis(diphosphate) + Orthophosphate (R03409, EC 3.6.1.11, 3.6.1.40). Catalysed by exopolyphosphatase / guanosine-5'-triphosphate,3'-diphosphate pyrophosphatase: ESN35_02450, ESN35_04320.
  Guanosine 3',5'-bis(diphosphate) <=> GDP. Guanosine 3',5'-bis(diphosphate) + H2O <=> GDP + Diphosphate (R00336, EC 3.1.7.2). Catalysed by GTP diphosphokinase / guanosine-3',5'-bis(diphosphate) 3'-diphosphatase: ESN35_03955.
  GDP <=> GTP. GTP + Pyruvate <=> GDP + Phosphoenolpyruvate (R00430, EC 2.7.1.40). Catalysed by pyruvate kinase: pyk.
  GTP <=> 3',5'-Cyclic GMP. GTP <=> 3',5'-Cyclic GMP + Diphosphate (R00434, EC 4.6.1.1). Catalysed by adenylate cyclase: ESN35_01775.
  Guanine <=> GMP. GMP + Diphosphate <=> Guanine + 5-Phospho-alpha-D-ribose 1-diphosphate (R01229, EC 2.4.2.22, 2.4.2.8). Catalysed by hypoxanthine phosphoribosyltransferase: hpt (ESN35_08415); xanthine phosphoribosyltransferase: ESN35_04590.
  Xanthine <=> Xanthosine 5'-phosphate. Xanthosine 5'-phosphate + Diphosphate <=> Xanthine + 5-Phospho-alpha-D-ribose 1-diphosphate (R02142, EC 2.4.2.22, 2.4.2.8). Catalysed by hypoxanthine phosphoribosyltransferase: hpt; xanthine phosphoribosyltransferase: ESN35_04590.
  dGTP <=> dGMP. dGTP + H2O <=> dGMP + Diphosphate (R01855, EC 3.6.1.-). Catalysed by XTP/dITP diphosphohydrolase: ESN35_09510.
  dGTP <=> Deoxyguanosine. dGTP + H2O <=> Deoxyguanosine + Triphosphate (R01856, EC 3.1.5.1). Catalysed by dGTPase: ESN35_07905.
  GTP <=> dGTP. GTP + Formate <=> dGTP + CO2 + H2O (R11633, EC 1.1.98.6). Catalysed by ribonucleoside-triphosphate reductase (formate): nrdD (ESN35_02490).
  Dihydrofolate <=> Folate. Dihydrofolate + NAD+ <=> Folate + NADH + H+ (R02235, EC 1.5.1.3). Catalysed by dihydrofolate reductase: ESN35_08585.
  Folate <=> Tetrahydrofolate. Tetrahydrofolate + 2 NAD+ <=> Folate + 2 NADH + 2 H+ (R00937, EC 1.5.1.3). Catalysed by dihydrofolate reductase: ESN35_08585.
  Folinic acid <=> 5,10-Methenyltetrahydrofolate. ATP + Folinic acid + H+ <=> ADP + Orthophosphate + 5,10-Methenyltetrahydrofolate (R02301, EC 6.3.3.2). Catalysed by 5-formyltetrahydrofolate cyclo-ligase: ESN35_02460.
  Tetrahydrofolate <=> 10-Formyltetrahydrofolate. L-Methionyl-tRNA + 10-Formyltetrahydrofolate <=> Tetrahydrofolate + N-Formylmethionyl-tRNA (R03940, EC 2.1.2.9). Catalysed by methionyl-tRNA formyltransferase: ESN35_07630.
  Folate <=> Tetrahydrofolate. Tetrahydrofolate + 2 NADP+ <=> Folate + 2 NADPH + 2 H+ (R00940, EC 1.5.1.3). Catalysed by dihydrofolate reductase: ESN35_08585.
  Dihydrofolate <=> Folate. Dihydrofolate + NADP+ <=> Folate + NADPH + H+ (R02236, EC 1.5.1.3). Catalysed by dihydrofolate reductase: ESN35_08585.
  L-Methionine <=> Methanethiol. O-Acetyl-L-homoserine + Methanethiol <=> L-Methionine + Acetate (R00651, EC 2.5.1.49). Catalysed by O-acetylhomoserine (thiol)-lyase: ESN35_04105, ESN35_08305.
  Adenylyl sulfate <=> P1,P4-Bis(5'-adenosyl)tetraphosphate. Adenylyl sulfate + ATP <=> Sulfate + P1,P4-Bis(5'-adenosyl)tetraphosphate (R01618, EC 2.7.7.53). Catalysed by ATP adenylyltransferase: ESN35_05420.
  Adenosine <=> Adenine. Adenosine + Orthophosphate <=> Adenine + alpha-D-Ribose 1-phosphate (R01561, EC 2.4.2.1). Catalysed by purine-nucleoside/S-methyl-5'-thioadenosine phosphorylase / adenosine deaminase: ESN35_09280.
  AMP <=> Adenine. AMP + Diphosphate <=> Adenine + 5-Phospho-alpha-D-ribose 1-diphosphate (R00190, EC 2.4.2.7). Catalysed by adenine phosphoribosyltransferase: ESN35_05455.
  P1,P4-Bis(5'-adenosyl)tetraphosphate <=> ADP. ADP + ATP <=> Orthophosphate + P1,P4-Bis(5'-adenosyl)tetraphosphate (R00126, EC 2.7.7.53). Catalysed by ATP adenylyltransferase: ESN35_05420.
  ATP <=> 3',5'-Cyclic AMP. ATP <=> 3',5'-Cyclic AMP + Diphosphate (R00089, EC 4.6.1.1). Catalysed by adenylate cyclase: ESN35_01775.
  dATP <=> dADP. dATP + Pyruvate <=> dADP + Phosphoenolpyruvate (R01138, EC 2.7.1.40). Catalysed by pyruvate kinase: pyk.
  dADP <=> dAMP. ATP + dAMP <=> ADP + dADP (R01547, EC 2.7.4.3). Catalysed by adenylate kinase: ESN35_08900.
  ATP <=> dATP. ATP + Formate <=> dATP + CO2 + H2O (R11634, EC 1.1.98.6). Catalysed by ribonucleoside-triphosphate reductase (formate): nrdD.
  1-(5'-Phosphoribosyl)-5-amino-4-imidazolecarboxamide <=> 5-Amino-4-imidazolecarboxyamide. 1-(5'-Phosphoribosyl)-5-amino-4-imidazolecarboxamide + Diphosphate <=> 5-Amino-4-imidazolecarboxyamide + 5-Phospho-alpha-D-ribose 1-diphosphate (R04378, EC 2.4.2.7). Catalysed by adenine phosphoribosyltransferase: ESN35_05455.
  IMP <=> Hypoxanthine. IMP + Diphosphate <=> Hypoxanthine + 5-Phospho-alpha-D-ribose 1-diphosphate (R01132, EC 2.4.2.8). Catalysed by hypoxanthine phosphoribosyltransferase: hpt.
  Dimethylallyl diphosphate <=> tRNA containing 6-isopentenyladenosine. Dimethylallyl diphosphate + tRNA adenine <=> Diphosphate + tRNA containing 6-isopentenyladenosine (R01122, EC 2.5.1.75). Catalysed by tRNA dimethylallyltransferase: miaA (ESN35_03795).
  3-Methyl-2-oxobutanoic acid <=> L-Valine. L-Valine + Pyruvate <=> 3-Methyl-2-oxobutanoic acid + L-Alanine (R01215, EC 2.6.1.66). Catalysed by alanine-synthesizing transaminase: ESN35_05345.
  2-Oxobutanoate <=> Propanoyl-CoA. 2-Oxobutanoate + CoA <=> Propanoyl-CoA + Formate (R06987, EC 2.3.1.54). Catalysed by formate C-acetyltransferase: pflB.
  alpha-D-Glucose <=> D-Fructose (R00878, EC 5.3.1.5). Catalysed by xylose isomerase: xylA (ESN35_08285).
  D-Fructose <=> D-Fructose 6-phosphate. ATP + D-Fructose <=> ADP + D-Fructose 6-phosphate (R00760, EC 2.7.1.4). Catalysed by fructokinase: ESN35_03385.
  D-Fructose 1-phosphate <=> Glycerone phosphate. D-Fructose 1-phosphate <=> Glycerone phosphate + D-Glyceraldehyde (R02568, EC 4.1.2.13). Catalysed by fructose-bisphosphate aldolase, class II: fbaA.
  alpha-D-Glucose <=> beta-D-Glucose (R01602, EC 5.1.3.3). Catalysed by aldose 1-epimerase: ESN35_03570.
  beta-D-Glucose <=> beta-D-Glucose 6-phosphate. ATP + beta-D-Glucose <=> ADP + beta-D-Glucose 6-phosphate (R01600, EC 2.7.1.2). Catalysed by glucokinase: ESN35_03410.
  beta-D-Glucose <=> beta-D-Glucose 6-phosphate. Polyphosphate + beta-D-Glucose <=> Polyphosphate + beta-D-Glucose 6-phosphate (R02187, EC 2.7.1.63). Catalysed by polyphosphate glucokinase: ESN35_07135.
  alpha-D-Glucose <=> Dextrin. Dextrin + H2O <=> D-Glucose + Dextrin (R01791, EC 3.2.1.10). Catalysed by oligo-1,6-glucosidase: ESN35_00560.
  CTP <=> CMP. CTP + H2O <=> CMP + Diphosphate (R00515, EC 3.6.1.-). Catalysed by nucleoside triphosphate pyrophosphatase: ESN35_01810.
  dCTP <=> dUTP. dCTP + H2O <=> dUTP + Ammonia (R02325, EC 3.5.4.13). Catalysed by dCTP deaminase: ESN35_00510.
  dUDP <=> dUMP. ATP + dUMP <=> ADP + dUDP (R02098, EC 2.7.4.9). Catalysed by dTMP kinase: tmk.
  dUTP <=> UTP. UTP + Formate <=> dUTP + CO2 + H2O (R11635, EC 1.1.98.6). Catalysed by ribonucleoside-triphosphate reductase (formate): nrdD.
  CTP <=> dCTP. CTP + Formate <=> dCTP + CO2 + H2O (R11636, EC 1.1.98.6). Catalysed by ribonucleoside-triphosphate reductase (formate): nrdD.
  L-Serine <=> Dehydroalanine. L-Serine <=> Dehydroalanine + H2O (R00590, EC 4.3.1.17). Catalysed by L-serine dehydratase: ESN35_04330.
  L-Serine <=> L-Cysteine. L-Serine + Hydrogen sulfide <=> L-Cysteine + H2O (R00891, EC 4.2.1.22). Catalysed by cystathionine beta-synthase: ESN35_07930.
  Chitobiose <=> N-Acetyl-D-glucosamine. Chitobiose + H2O <=> 2 N-Acetyl-D-glucosamine (R00022, EC 3.2.1.52). Catalysed by beta-N-acetylhexosaminidase: ESN35_04255.
  Hydroxyproline <=> L-1-Pyrroline-3-hydroxy-5-carboxylate. Hydroxyproline + NAD+ <=> L-1-Pyrroline-3-hydroxy-5-carboxylate + NADH + H+ (R03291, EC 1.5.1.2). Catalysed by pyrroline-5-carboxylate reductase: proC.
  Hydroxyproline <=> L-1-Pyrroline-3-hydroxy-5-carboxylate. Hydroxyproline + NADP+ <=> L-1-Pyrroline-3-hydroxy-5-carboxylate + NADPH + H+ (R03293, EC 1.5.1.2). Catalysed by pyrroline-5-carboxylate reductase: proC.
  alpha-D-Ribose 1-phosphate <=> D-Ribose 5-phosphate (R01057, EC 5.4.2.2). Catalysed by phosphoglucomutase: ESN35_08765.
  UMP <=> UTP. UTP + H2O <=> UMP + Diphosphate (R00662, EC 3.6.1.-). Catalysed by nucleoside triphosphate pyrophosphatase: ESN35_01810.
  UMP <=> Uracil. UMP + Diphosphate <=> Uracil + 5-Phospho-alpha-D-ribose 1-diphosphate (R00966, EC 2.4.2.9). Catalysed by uracil phosphoribosyltransferase: ESN35_01240.
  Thiamin diphosphate <=> Thiamin triphosphate. Thiamin diphosphate + ADP <=> Thiamin triphosphate + AMP (R11319, EC 2.7.4.3). Catalysed by adenylate kinase: ESN35_08900.
  Inositol 1-phosphate <=> myo-Inositol. Inositol 1-phosphate + H2O <=> myo-Inositol + Orthophosphate (R01185, EC 3.1.3.25). Catalysed by myo-inositol-1(or 4)-monophosphatase: ESN35_07605.
  meso-2,6-Diaminoheptanedioate <=> UDP-N-acetylmuramoyl-L-alanyl-gamma-D-glutamyl-meso-2,6-diaminopimelate. ATP + UDP-N-acetylmuramoyl-L-alanyl-D-glutamate + meso-2,6-Diaminoheptanedioate <=> ADP + Orthophosphate + UDP-N-acetylmuramoyl-L-alanyl-gamma-D-glutamyl-meso-2,6-diaminopimelate (R02788, EC 6.3.2.13). Catalysed by UDP-N-acetylmuramoyl-L-alanyl-D-glutamate--2,6-diaminopimelate ligase: ESN35_03545.
  UDP-N-acetylmuramoyl-L-alanyl-gamma-D-glutamyl-meso-2,6-diaminopimelate <=> UDP-N-acetylmuramoyl-L-alanyl-D-glutamyl-6-carboxy-L-lysyl-D-alanyl-D-alanine. ATP + UDP-N-acetylmuramoyl-L-alanyl-gamma-D-glutamyl-meso-2,6-diaminopimelate + D-Alanyl-D-alanine <=> ADP + Orthophosphate + UDP-N-acetylmuramoyl-L-alanyl-D-glutamyl-6-carboxy-L-lysyl-D-alanyl-D-alanine (R04617, EC 6.3.2.10). Catalysed by UDP-N-acetylmuramoyl-tripeptide--D-alanyl-D-alanine ligase: ESN35_03025.

The pathway described above: Metabolic pathways - Bifidobacterium pullorum subsp. gallinarum
KEGG pathway bgx01100
